SRR9275499.asm1 (Gibbons-Lab/2021_microbiome_course_data): Transport, extracellular
Organism: an organism or community that the file does not name
43 reactions and 29 genes.
The model file names no subsystems; reactions are grouped by the subsystem or pathway that their identifiers have in BiGG, VMH, KEGG or MetaCyc, so a group may be only a fragment of its pathway.

reaction | equation | compartment | EC | gene rule | PMID
L arabinitol transport via passive diffusion | L Arabinitol [extracellular space] ⇌ L Arabinitol [cytosol] | several | - | - | -
4 aminobutyrate reversible transport in via proton symport | 4-Aminobutanoate [extracellular space] + H+ [extracellular space] → 4-Aminobutanoate [cytosol] + H+ [cytosol] | several | - | k141_67_23 | -
Acetaldehyde reversible transport | Acetaldehyde [extracellular space] ⇌ Acetaldehyde [cytosol] | several | - | none (spontaneous) | -
N-acetyl-D-mannosamine transport via PTS | N-Acetyl-D-mannosamine [extracellular space] + Phosphoenolpyruvate [cytosol] → N-Acetyl-D-mannosamine 6-phosphate [cytosol] + Pyruvate [cytosol] | several | - | k141_41_132 | -
2 oxoglutarate reversible transport via symport | 2-Oxoglutarate [extracellular space] + H+ [extracellular space] → 2-Oxoglutarate [cytosol] + H+ [cytosol] | several | - | k141_87_42 or k141_98_117 | -
L alanine reversible transport via proton symport | L-Alanine [extracellular space] + H+ [extracellular space] → L-Alanine [cytosol] + H+ [cytosol] | several | - | k141_94_94 | -
Alanine-Sodium symporter | L-Alanine [extracellular space] + Sodium [extracellular space] → L-Alanine [cytosol] + Sodium [cytosol] | several | - | k141_87_26 or k141_94_94 or k141_97_176 | -
L arganine reversible transport via proton symport | L-Arginine [extracellular space] + H+ [extracellular space] → L-Arginine [cytosol] + H+ [cytosol] | several | - | k141_67_23 or k141_97_176 | -
ARGtiDF | L-Arginine [extracellular space] ⇌ L-Arginine [cytosol] | several | - | k141_87_26 or k141_97_176 | -
CAATPS | ATP [cytosol] + 2 Calcium [cytosol] + H2O [cytosol] → ADP [cytosol] + 2 Calcium [extracellular space] + H+ [extracellular space] + Phosphate [cytosol] | several | - | k141_97_61 | -
CO2 transporter via diffusion | CO2 [extracellular space] ⇌ CO2 [cytosol] | several | - | none (spontaneous) | -
Deoxyribose transport via ABC system | ATP [cytosol] + Deoxyribose [extracellular space] + H2O [cytosol] → ADP [cytosol] + Deoxyribose [cytosol] + H+ [cytosol] + Phosphate [cytosol] | several | - | k141_98_262 and k141_98_94 and k141_98_97 | -
Ethanolamine transport via diffusion  extracellular | Ethanolamine [extracellular space] ⇌ Ethanolamine [cytosol] | several | - | - | -
Iron  II  transport | Fe2+ [extracellular space] → Fe2+ [cytosol] | several | - | k141_96_61 | -
Transport of N-Formimidoyl-L-Glutamate | N-Formimidoyl-L-glutamate [cytosol] ⇌ N-Formimidoyl-L-glutamate [extracellular space] | several | - | - | -
Glycoaldehydye reversible transport | Glycolaldehyde [extracellular space] ⇌ Glycolaldehyde [cytosol] | several | - | - | -
D-glucose transport in via proton symport | D-Glucose [extracellular space] + H+ [extracellular space] → D-Glucose [cytosol] + H+ [cytosol] | several | - | k141_60_102 | -
Glyceraldehyde facilitated diffusion | D-Glyceraldehyde [extracellular space] ⇌ D-Glyceraldehyde [cytosol] | several | - | k141_41_131 | -
Glycolate transport via diffusion | Glycolate [extracellular space] ⇌ Glycolate [cytosol] | several | - | - | -
Glycerol transport via channel | Glycerol [cytosol] ⇌ Glycerol [extracellular space] | several | - | k141_41_131 | -
Glycine reversible transport via proton symport | Glycine [extracellular space] + H+ [extracellular space] → Glycine [cytosol] + H+ [cytosol] | several | - | k141_94_94 or k141_94_98 | -
Guanine reversible transport via proton symport | Guanine [extracellular space] + H+ [extracellular space] → Guanine [cytosol] + H+ [cytosol] | several | - | k141_87_9 | -
H2O transport via diffusion | H2O [extracellular space] ⇌ H2O [cytosol] | several | - | k141_41_131 or k141_52_7 (can also be spontaneous) | -
Hypoxanthine reversible transport via proton symport | H+ [extracellular space] + Hypoxanthine [extracellular space] → H+ [cytosol] + Hypoxanthine [cytosol] | several | - | k141_87_9 | -
Potassium reversible transport  via proton symport | H+ [extracellular space] + Potassium [extracellular space] → H+ [cytosol] + Potassium [cytosol] | several | - | k141_97_69 or k141_97_70 or (k141_97_69 and k141_97_70) | -
L lysine reversible transport via proton symport | H+ [extracellular space] + L-Lysine [extracellular space] → H+ [cytosol] + L-Lysine [cytosol] | several | - | k141_67_23 | -
LYStiDF | L-Lysine [extracellular space] ⇌ L-Lysine [cytosol] | several | - | k141_4_19 or k141_67_23 or k141_87_26 or k141_97_176 | -
Maltotetraose transport via ABC system | ATP [cytosol] + H2O [cytosol] + Maltotetraose [extracellular space] → ADP [cytosol] + H+ [cytosol] + Maltotetraose [cytosol] + Phosphate [cytosol] | several | 3.6.3 | k141_44_10 | -
D mannose transport in via proton symport | H+ [extracellular space] + D-Mannose [extracellular space] → H+ [cytosol] + D-Mannose [cytosol] | several | - | k141_26_25 or k141_44_2 | -
Sodium proton antiporter  HNA is 11 | H+ [extracellular space] + Sodium [cytosol] → H+ [cytosol] + Sodium [extracellular space] | several | - | k141_54_48 or k141_65_45 | -
Nicotinamide acid uptake | Nicotinamide [extracellular space] ⇌ Nicotinamide [cytosol] | several | - | - | -
Ammonia reversible transport | Ammonium [extracellular space] ⇌ Ammonium [cytosol] | several | - | k141_91_48 | -
Heme transport | Protoheme [extracellular space] ⇌ Protoheme [cytosol] | several | - | - | -
Phosphate reversible transport via symport | H+ [extracellular space] + Phosphate [extracellular space] → H+ [cytosol] + Phosphate [cytosol] | several | - | k141_54_6 | -
L proline reversible transport via proton symport | H+ [extracellular space] + L-Proline [extracellular space] → H+ [cytosol] + L-Proline [cytosol] | several | - | k141_21_41 or k141_94_98 or k141_98_117 | -
Na+/Proline-L symporter | Sodium [extracellular space] + L-Proline [extracellular space] → Sodium [cytosol] + L-Proline [cytosol] | several | - | k141_21_41 | -
Spermidine transport in via proton antiport | H+ [extracellular space] + Spermidine [cytosol] → H+ [cytosol] + Spermidine [extracellular space] | several | - | - | -
Uracil transport via facilated diffusion | Uracil [extracellular space] ⇌ Uracil [cytosol] | several | - | k141_54_12 | -
Urea transport via facilitate diffusion | Urea [extracellular space] ⇌ Urea [cytosol] | several | - | k141_41_131 | -
D xylose reversible transport | D-Xylose [extracellular space] ⇌ D-Xylose [cytosol] | several | - | k141_26_25 | -
Ornithine transport via diffusion | Ornithine [extracellular space] ⇌ Ornithine [cytosol] | several | - | k141_87_26 or k141_97_176 | -
Putrescine/ornithine antiporter | Ornithine [cytosol] + Putrescine [extracellular space] ⇌ Ornithine [extracellular space] + Putrescine [cytosol] | several | - | k141_87_26 | -
Orntithine reversible transport in via proton symport | H+ [extracellular space] + Ornithine [extracellular space] → H+ [cytosol] + Ornithine [cytosol] | several | - | k141_67_23 | -